One subsystem of EMBL GEMs Geodermatophilus obscurus DSM 43161, a genome-scale metabolic model of Geodermatophilus obscurus DSM 43161: 46 reactions and 2 genes.
The model file names no subsystems; reactions are grouped by the subsystem or pathway that their identifiers have in BiGG, VMH, KEGG or MetaCyc, so a group may be only a fragment of its pathway.

reaction | equation | compartment | EC | gene rule | PMID
3 hydroxyphenylacetic acid transport via diffusion extracellular to periplasm | 3 Hydroxyphenylacetic acid [extracellular space] ⇌ 3 Hydroxyphenylacetic acid [periplasm] | several | - | WP_075014382.1 | -
LalaDgluMdap (tripeptide) transport via diffusion (extracellular to periplasm) | L-alanine-D-glutamate-meso-2,6-diaminoheptanedioate [extracellular space] ⇌ L-alanine-D-glutamate-meso-2,6-diaminoheptanedioate [periplasm] | several | - | - | -
Agmatine transport via diffusion (extracellular to periplasm) | Agmatine [extracellular space] ⇌ Agmatine [periplasm] | several | - | - | -
Alpha-ketoglutarate transport via diffusion (extracellular to periplasm) | 2-Oxoglutarate [extracellular space] ⇌ 2-Oxoglutarate [periplasm] | several | - | - | -
AMP transport via diffusion (extracellular to periplasm) | AMP [extracellular space] ⇌ AMP [periplasm] | several | - | - | -
GlcNAc-anhMurNAc transport via diffusion (extracellular to periplasm) | N-Acetyl-D-glucosamine(anhydrous)N-Acetylmuramic acid [extracellular space] ⇌ N-Acetyl-D-glucosamine(anhydrous)N-Acetylmuramic acid [periplasm] | several | - | - | -
Arsenite transport via diffusion (extracellular to periplasm) | Arsenite [extracellular space] ⇌ Arsenite [periplasm] | several | - | - | -
L-aspartate transport via diffusion (extracellular to periplasm) | L-Aspartate [extracellular space] ⇌ L-Aspartate [periplasm] | several | - | - | -
L-Cysteinylglycine transport via diffusion (extracellular to periplasm) | Cys-Gly [extracellular space] ⇌ Cys-Gly [periplasm] | several | - | - | -
Citrate transport via diffusion (extracellular to periplasm) | Citrate [extracellular space] ⇌ Citrate [periplasm] | several | - | - | -
Cellobiose transport transport via diffusion extracellular to periplasm | Cellobiose [extracellular space] ⇌ Cellobiose [periplasm] | several | - | WP_075014382.1 | -
Cellobiose transport via permease | Cellobiose [periplasm] → Cellobiose [cytosol] | several | - | - | -
CMP transport via diffusion (extracellular to periplasm) | CMP [extracellular space] ⇌ CMP [periplasm] | several | - | - | -
L-carnitine transport via diffusion (extracellular to periplasm) | L-Carnitine [extracellular space] ⇌ L-Carnitine [periplasm] | several | - | - | -
DAMP transport via diffusion (extracellular to periplasm) | DAMP [extracellular space] ⇌ DAMP [periplasm] | several | - | - | -
D-arabinose transport via diffusion (extracellular to periplasm) | D Arabinose [extracellular space] ⇌ D Arabinose [periplasm] | several | - | WP_075014382.1 | -
Decanoate transport via diffusion (extracellular to periplasm) | Decanoate (n-C10:0) [extracellular space] ⇌ Decanoate (n-C10:0) [periplasm] | several | - | - | -
DCMP transport via diffusion (extracellular to periplasm) | DCMP [extracellular space] ⇌ DCMP [periplasm] | several | - | - | -
DGMP transport via diffusion (extracellular to periplasm) | DGMP [extracellular space] ⇌ DGMP [periplasm] | several | - | - | -
Deoxyguanosine transport via diffusion (extracellular to periplasm) | Deoxyguanosine [extracellular space] ⇌ Deoxyguanosine [periplasm] | several | - | - | -
DTMP transport via diffusion (extracellular to periplasm) | DTMP [extracellular space] ⇌ DTMP [periplasm] | several | - | - | -
Formate transport via diffusion (extracellular to periplasm) | Formate [extracellular space] ⇌ Formate [periplasm] | several | - | - | -
Glycero-3-phosphoethanolamine transport via diffusion (extracellular to periplasm) | Sn-Glycero-3-phosphoethanolamine [extracellular space] ⇌ Sn-Glycero-3-phosphoethanolamine [periplasm] | several | - | - | -
Glucose transport via diffusion (extracellular to periplasm) | D-Glucose [extracellular space] ⇌ D-Glucose [periplasm] | several | - | - | -
GMP transport via diffusion (extracellular to periplasm) | GMP [extracellular space] ⇌ GMP [periplasm] | several | - | - | -
Guanosine transport via diffusion (extracellular to periplasm) | Guanosine [extracellular space] ⇌ Guanosine [periplasm] | several | - | - | -
H2O transport via diffusion (extracellular to periplasm) | H2O [extracellular space] ⇌ H2O [periplasm] | several | - | WP_075012274.1 (can also be spontaneous) | -
L-isoleucine transport via diffusion (extracellular to periplasm) | L-Isoleucine [extracellular space] ⇌ L-Isoleucine [periplasm] | several | - | - | -
IMP transport via diffusion (extracellular to periplasm) | IMP [extracellular space] ⇌ IMP [periplasm] | several | - | - | -
Inositol transport via diffusion (extracellular to periplasm) | Myo-Inositol [extracellular space] ⇌ Myo-Inositol [periplasm] | several | - | - | -
L-leucine transport via diffusion (extracellular to periplasm) | L-Leucine [extracellular space] ⇌ L-Leucine [periplasm] | several | - | - | -
Melibiose transport via diffusion (extracellular to periplasm) | Melibiose [extracellular space] ⇌ Melibiose [periplasm] | several | - | - | -
Ammonia transport via diffusion (extracellular to periplasm) | Ammonium [extracellular space] ⇌ Ammonium [periplasm] | several | - | none (spontaneous) | -
Nitrite transport via diffusion (extracellular to periplasm) | Nitrite [extracellular space] ⇌ Nitrite [periplasm] | several | - | - | -
Octanoate transport via diffusion (extracellular to periplasm) | Octanoate (n-C8:0) [extracellular space] ⇌ Octanoate (n-C8:0) [periplasm] | several | - | - | -
L-Prolinylglycine transport via diffusion (extracellular to periplasm) | L-Prolinylglycine [extracellular space] ⇌ L-Prolinylglycine [periplasm] | several | - | - | -
Putrescine transport via diffusion (extracellular to periplasm) | Putrescine [extracellular space] ⇌ Putrescine [periplasm] | several | - | - | -
Ribose transport via diffusion (extracellular to periplasm) | D-Ribose [extracellular space] ⇌ D-Ribose [periplasm] | several | - | - | -
Shikimate transport via diffusion (extracellular to periplasm) | Shikimate [extracellular space] ⇌ Shikimate [periplasm] | several | - | - | -
Succinate transport via diffusion (extracellular to periplasm) | Succinate [extracellular space] ⇌ Succinate [periplasm] | several | - | - | -
L-threonine transport via diffusion (extracellular to periplasm) | L-Threonine [extracellular space] ⇌ L-Threonine [periplasm] | several | - | - | -
UMP transport via diffusion (extracellular to periplasm) | UMP [extracellular space] ⇌ UMP [periplasm] | several | - | - | -
Uracil transport via diffusion (extracellular to periplasm) | Uracil [extracellular space] ⇌ Uracil [periplasm] | several | - | - | -
L-valine transport via diffusion (extracellular to periplasm) | L-Valine [extracellular space] ⇌ L-Valine [periplasm] | several | - | - | -
XMP transport via diffusion (extracellular to periplasm) | Xanthosine 5'-phosphate [extracellular space] ⇌ Xanthosine 5'-phosphate [periplasm] | several | - | - | -
Xanthosine transport via diffusion (extracellular to periplasm) | Xanthosine [extracellular space] ⇌ Xanthosine [periplasm] | several | - | - | -

Subsystem: Transport, Outer Membrane Porin